One subsystem of iJN1463_naringenin_corrected (SBGlab/introduccion_a_FLYCOP), a genome-scale metabolic model of Pseudomonas putida KT2440: 4 reactions and 4 genes.
The model file names no subsystems; reactions are grouped by the subsystem or pathway that their identifiers have in BiGG, VMH, KEGG or MetaCyc, so a group may be only a fragment of its pathway.

1. Gallic acid dioxygenase
   Gallic acid + O2 => 2 H+ + 4-oxalomesaconate (keto form)  (cytosol)
   Genes: PP_2518

2. 4 oxalmesaconate isomerase, EC 5.3.3.10
   4-oxalomesaconate (keto form) <=> 4-Carboxy-2-hydroxyhexa-2,4-dienedioate  (cytosol)
   Genes: PP_2513

3. 4 oxalmesaconate hydratase, EC 4.2.1.80
   H2O + 4-Carboxy-2-hydroxyhexa-2,4-dienedioate => 4-oxalcitromalate  (cytosol)
   Genes: PP_2515

4. 4 oxalcitromalate aldolase, EC 4.1.3.17
   4-oxalcitromalate => Oxaloacetate + Pyruvate  (cytosol)
   Genes: PP_2514

Subsystem: Aromatic Compounds Degradation, Gallic acid Metabolism